Cell wall biosynthesis in Staphylococcus aureus B147830
Subsystem of AGORA2 Staphylococcus aureus B147830, a genome-scale metabolic model of Staphylococcus aureus B147830, version 2.01. It holds 71 reactions and 32 genes.

reaction | equation | compartment | EC | gene rule | PMID
CDP-glycerol polyglycerophosphate glycerophosphotransferase | N-Acetyl-beta-D-mannosaminyl-1,4-N-acetyl-D- glucosaminyldiphosphoundecaprenol + 45 CDPglycerol <=> 45 CMP + 45 H+ + Prenol-45n teichoic acid | cytosol | - | unknown gene and U1K_RS06650 | -
D-alanine-polyphosphoribitol ligase | 45 D-alanine + 45 ATP + Prenol-45n teichoic acid => 45 AMP + 45 H2O + 45 Diphosphate + Prenol-45n teichoic acid-alanine substituted | cytosol | - | U1K_RS08320 and U1K_RS08315 and U1K_RS08305 and U1K_RS08310 | -
Teichoic acid D-alanine substituted export | Peptidoglycan polymer (n-1 subunits) + Prenol-45n teichoic acid-alanine substituted <=> glycerol teichoic acid (n=45), linked, D-ala substituted + Undecaprenyl phosphate | cytosol | - | (U1K_RS06645 or U1K_RS08045) and (U1K_RS08040 or U1K_RS06640) | -
UDP-N-acetylglucosamine:undecaprenylphosphate N-acetylglucosamine -1-phosphate transferase | UDP-N-acetyl-alpha-D-glucosamine(2-) + Undecaprenyl phosphate => UMP + Undecaprenyl diphospho N-acetyl-glucosamine | cytosol | 2.7.8.33 | U1K_RS07185 | -
Minor teichoic acid synthesis (n=30) | H2O + 30 UDP-N-acetyl-D-galactosamine(2-) + 30 UDPglucose <=> minor teichoic acid (acetylgalactosamine glucose phosphate, n=30) + 30 UDP + 30 UMP | cytosol | - | - | -
teichuronic acid n=45 unlinked GalNAc-GlcA repeated | 45 UDP-N-acetyl-D-galactosamine(2-) + 45 UDP-D-glucuronate <=> 45 H+ + teichuronic acid (GlcA + GalNac, 45 repeating unit) + 45 UDP + 45 UMP | cytosol | - | unknown genes and U1K_RS04480 and unknown gene | -
phospho-N-acetylmuramoyl-pentapeptide-transferase (gamma-glutamate) | UDP-N-acetylmuramoyl-L-alanyl-gamma-D-glutamyl-L-lysyl-D-alanyl-D-alanine + Undecaprenyl phosphate => Undecaprenyl-diphospho-N-acetylmuramoyl-L-alanyl-gamma-D-glutamyl-L-lysyl-D-alanyl-D-alanine + UMP | cytosol | 2.7.8.13 | U1K_RS09535 | -
UDP-N-acetylglucosamine-N-acetylmuramyl-(pentapeptide)pyrophosphoryl-undecaprenol N-acetylglucosamine transferase | Undecaprenyl-diphospho-N-acetylmuramoyl-L-alanyl-gamma-D-glutamyl-L-lysyl-D-alanyl-D-alanine + UDP-N-acetyl-alpha-D-glucosamine(2-) => H+ + Undecaprenyl-diphospho-N-acetylmuramoyl-(N-acetylglucosamine)-L-alanyl-gamma-D-glutamyl-L-lysyl-D-alanyl-D-alanine + UDP | cytosol | 2.4.1.227 | U1K_RS10705 | -
glutamine synthetase (uaaGgla) | ATP + Ammonium + Undecaprenyl-diphospho-N-acetylmuramoyl-(N-acetylglucosamine)-L-alanyl-gamma-D-glutamyl-L-lysyl-D-alanyl-D-alanine => ADP + H+ + phosphate + Undecaprenyl-diphospho-N-acetylmuramoyl-(N-acetylglucosamine)-L-alanyl-D-isoglutaminyl-L-lysyl-D-alanyl-D-alanine | cytosol | 6.3.1.2 | U1K_RS10165 | -
phospho-N-acetylmuramoyl-pentapeptide-transferase (meso-2,6-diaminopimelate) | Undecaprenyl phosphate + UDP-N-acetylmuramoyl-L-alanyl-D-glutamyl-meso-2,6-diaminopimeloyl-D-alanyl-D-alanine => Undecaprenyl-diphospho-N-acetylmuramoyl-L-alanyl-D-glutamyl-meso-2,6-diaminopimeloyl-D-alanyl-D-alanine + UMP | cytosol | 2.7.8.13 | U1K_RS09535 | -
UDP-N-acetylglucosamine-N-acetylmuramyl-(pentapeptide)pyrophosphoryl-undecaprenol N-acetylglucosamine transferase | UDP-N-acetyl-alpha-D-glucosamine(2-) + Undecaprenyl-diphospho-N-acetylmuramoyl-L-alanyl-D-glutamyl-meso-2,6-diaminopimeloyl-D-alanyl-D-alanine => H+ + Undecaprenyl-diphospho-N-acetylmuramoyl-(N-acetylglucosamine)-L-ala-D-glu-meso-2,6-diaminopimeloyl-D-ala-D-ala + UDP | cytosol | 2.4.1.227 | U1K_RS10705 | -
glutamine synthetase (uaagmda) | ATP + Ammonium + Undecaprenyl-diphospho-N-acetylmuramoyl-(N-acetylglucosamine)-L-ala-D-glu-meso-2,6-diaminopimeloyl-D-ala-D-ala => ADP + H+ + phosphate + Undecaprenyl-diphospho-N-acetylmuramoyl-(N-acetylglucosamine)-L-alanyl-D-glutaminyl-meso-2,6-diaminopimeloyl-D-alanyl-D-alanine | cytosol | 6.3.1.2 | U1K_RS10165 | -
Peptidoglycan subunit synthesis | Peptidoglycan polymer (n-1 subunits) + H+ + Undecaprenyl-diphospho-N-acetylmuramoyl-(N-acetylglucosamine)-L-ala-D-glu-meso-2,6-diaminopimeloyl-D-ala-D-ala => Peptidoglycan polymer (n subunits) + CO2 + Undecaprenyl diphosphate | cytosol | - | U1K_RS12235 or U1K_RS10850 | -
undecaprenyl-diphosphatase | H2O + Undecaprenyl diphosphate => H+ + phosphate + Undecaprenyl phosphate | cytosol | 3.6.1.27 | U1K_RS06870 | -
Teichoic acid glucose substituted export | Peptidoglycan polymer (n-1 subunits) + Prenol-45n teichoic acid-glucose substituted <=> glycerol teichoic acid (n=45), linked, glucose substituted + Undecaprenyl phosphate | cytosol | - | (U1K_RS06645 or U1K_RS08045) and (U1K_RS06640 or U1K_RS08040) | -
Teichoic acid unsubstituted export | Peptidoglycan polymer (n-1 subunits) + Prenol-45n teichoic acid <=> glycerol teichoic acid (n=45), linked, unsubstituted + Undecaprenyl phosphate | cytosol | - | (U1K_RS06640 or U1K_RS08040) and (U1K_RS08045 or U1K_RS06645) | -
Polyglycerol-phosphate alpha-glucosyltransferase | Prenol-45n teichoic acid + 45 UDPglucose <=> 45 H+ + Prenol-45n teichoic acid-glucose substituted + 45 UDP | cytosol | - | U1K_RS06295 or U1K_RS17920 or U1K_RS06290 | -
glucosamine-1-phosphate N-acetyltransferase | Acetyl-CoA + D-Glucosamine 1-phosphate => N-Acetyl-D-glucosamine 1-phosphate + CoA + H+ | cytosol | 2.3.1.157 | 1157039.3.1801_5_4.peg | -
glutamine synthetase (uaaAgld) | ATP + Ammonium + Undecaprenyl-diphospho-N-acetylmuramoyl-(N-acetylglucosamine)-L-alanyl-D-glutamyl-L-lysyl-D-alanyl-D-alanine => ADP + H+ + phosphate + Undecaprenyl-diphospho-N-acetylmuramoyl-(N-acetylglucosamine)-L-alanyl-D-glutaminyl-L-lysyl-D-alanyl-D-alanine | cytosol | 6.3.1.2 | U1K_RS10165 | -
Hexadecanoyl(palmitoyl)-glycerol-3-phosphate O-acyltransferase | Glycerol 3-phosphate + fa6coa,Iso-C16:0 CoA Isohexadecanoyl-CoA <=> 1-hexadecanoyl-sn-glycerol 3-phosphate + CoA | cytosol | - | U1K_RS10390 and U1K_RS09765 | -
isoheptadecanoyl-UDP-glucosyltransferase (monoglucosyl) | 1,2-Diisoheptadecanoyl-sn-glycerol + UDPglucose <=> H+ + Monoglucosyl-1,2 diisoheptadecanoylglycerol + UDP | cytosol | - | U1K_RS08720 | -
isoheptadecanoyl-UDP-glucosyltransferase (diglucosyl) | Monoglucosyl-1,2 diisoheptadecanoylglycerol + UDPglucose <=> Diglucosyl-1,2 diisoheptadecanoylglycerol + H+ + UDP | cytosol | - | U1K_RS08720 | -
isopentadecanoyl-UDP-glucosyltransferase (monoglucosyl) | 1,2-Diisopentadecanoyl-sn-glycerol + UDPglucose <=> H+ + Monoglucosyl-1,2 diisopentadecanoylglycerol + UDP | cytosol | - | U1K_RS08720 | -
isopentadecanoyl-UDP-glucosyltransferase (diglucosyl) | Monoglucosyl-1,2 diisopentadecanoylglycerol + UDPglucose <=> Diglucosyl-1,2 diisopentadecanoylglycerol + H+ + UDP | cytosol | - | U1K_RS08720 | -
isotetradecanoyl-UDP-glucosyltransferase (monoglucosyl) | 1,2-Diisotetradecanoyl-sn-glycerol + UDPglucose <=> H+ + Monoglucosyl-1,2 diisotetradecanoylglycerol + UDP | cytosol | - | U1K_RS08720 | -
isotetradecanoyl-UDP-glucosyltransferase (diglucosyl) | Monoglucosyl-1,2 diisotetradecanoylglycerol + UDPglucose <=> Diglucosyl-1,2 diisotetradecanoylglycerol + H+ + UDP | cytosol | - | U1K_RS08720 | -
isohexadecanoyl-UDP-glucosyltransferase (monoglucosyl) | 1,2-Diisohexadecanoyl-sn-glycerol + UDPglucose <=> H+ + Monoglucosyl-1,2 diisohexadecanoylglycerol + UDP | cytosol | - | U1K_RS08720 | -
isohexadecanoyl-UDP-glucosyltransferase (diglucosyl) | Monoglucosyl-1,2 diisohexadecanoylglycerol + UDPglucose <=> Diglucosyl-1,2 diisohexadecanoylglycerol + H+ + UDP | cytosol | - | U1K_RS08720 | -
Myristoyl-UDP-glucosyltransferase monoglucosyl | 1,2-Diacyl-sn-glycerol (ditetradecanoyl, n-C14:0) + UDPglucose <=> H+ + Monoglucosyl-1,2 dimyristoylglycerol + UDP | cytosol | - | U1K_RS08720 | -
Myristoyl-UDP-glucosyltransferase diglucosyl | Monoglucosyl-1,2 dimyristoylglycerol + UDPglucose <=> Diglucosyl-1,2 dimyristoylglycerol + H+ + UDP | cytosol | - | U1K_RS08720 | -
phosphoglucosamine mutase | D-Glucosamine 1-phosphate <=> D-Glucosamine 6-phosphate | cytosol | 5.4.2.10 | 1157039.3.2112_3.peg or 1157039.3.2441_3.peg | -
Palmitoyl-UDP-glucosyltransferase monoglucosyl | 1,2-Diacyl-sn-glycerol (dihexadecanoyl, n-C16:0) + UDPglucose <=> H+ + Monoglucosyl-1,2 dipalmitoylglycerol + UDP | cytosol | - | U1K_RS08720 | -
Palmitoyl-UDP-glucosyltransferase diglucosyl | Monoglucosyl-1,2 dipalmitoylglycerol + UDPglucose <=> Diglucosyl-1,2 dipalmitoylglycerol + H+ + UDP | cytosol | - | U1K_RS08720 | -
Stearoyl-glycerol-3-phosphate O-acyltransferase | Glycerol 3-phosphate + Stearoyl-CoA (n-C18:0CoA) => 1-octadecanoyl-sn-glycerol 3-phosphate + CoA | cytosol | - | U1K_RS10390 and U1K_RS09765 | -
Stearoyl-UDP-glucosyltransferase monoglucosyl | 1,2-Diacyl-sn-glycerol (dioctadecanoyl, n-C18:0) + UDPglucose => H+ + Monoglucosyl-1,2 distearoylglycerol + UDP | cytosol | - | U1K_RS08720 | -
Stearoyl-UDP-glucosyltransferase diglucosyl | Monoglucosyl-1,2 distearoylglycerol + UDPglucose => Diglucosyl-1,2 distearoylglycerol + H+ + UDP | cytosol | - | U1K_RS08720 | -
Tetradecanoyl-CoA(myristoyl)-glycerol-3-phosphate O-acyltransferase | Glycerol 3-phosphate + Tetradecanoyl-CoA (n-C14:0CoA) <=> 1-tetradecanoyl-sn-glycerol 3-phosphate + CoA | cytosol | - | U1K_RS09765 and U1K_RS10390 | -
Myristoyl-lipoteichoic acid synthesis n=24 linked glucose substituted | Myristoyllipoteichoic acid (n=24), linked, unsubstituted + 24 UDPglucose <=> 24 H+ + Myristoyllipoteichoic acid (n=24), linked, glucose substituted + 24 UDP | cytosol | - | U1K_RS06290 or U1K_RS17920 or U1K_RS06295 | -
Palmitoyl-lipoteichoic acid synthesis n=24 linked glucose substituted | Palmitoyllipoteichoic acid (n=24), linked, unsubstituted + 24 UDPglucose <=> 24 H+ + Palmitoyllipoteichoic acid (n=24), linked, glucose substituted + 24 UDP | cytosol | - | U1K_RS06290 or U1K_RS17920 or U1K_RS06295 | -
Stearoyl-lipoteichoic acsd synthesis n=24 linked glucose substituted | Stearoyllipoteichoic acid (n=24), linked, unsubstituted + 24 UDPglucose <=> 24 H+ + Stearoyllipoteichoic acid (n=24), linked, glucose substituted + 24 UDP | cytosol | - | U1K_RS06295 or U1K_RS06290 or U1K_RS17920 | -
Anteisopentadecanoyl-lipoteichoic acid synthesis n=24 linked glucose substituted | Anteisopentadecanoyllipoteichoic acid (n=24), linked, unsubstituted + 24 UDPglucose <=> Anteisopentadecanoyllipoteichoic acid (n=24), linked, glucose substituted + 24 H+ + 24 UDP | cytosol | - | U1K_RS06295 or U1K_RS17920 or U1K_RS06290 | -
Anteisoheptadecanoyl-lipoteichoic acid synthesis n=24 linked glucose substituted | Anteisoheptadecanoyllipoteichoic acid (n=24), linked, unsubstituted + 24 UDPglucose <=> Anteisoheptadecanoyllipoteichoic acid (n=24), linked, glucose substituted + 24 H+ + 24 UDP | cytosol | - | U1K_RS06290 or U1K_RS17920 or U1K_RS06295 | -
Isotetradecanoyl-lipoteichoic acid synthesis n=24 linked glucose substituted | Isotetradecanoyllipoteichoic acid (n=24), linked, unsubstituted + 24 UDPglucose <=> 24 H+ + Isotetradecanoyllipoteichoic acid (n=24), linked, glucose substituted + 24 UDP | cytosol | - | U1K_RS06295 or U1K_RS17920 or U1K_RS06290 | -
Isopentadecanoyl-lipoteichoic acid synthesis n=24 linked glucose substituted | Isopentadecanoyllipoteichoic acid (n=24), linked, unsubstituted + 24 UDPglucose <=> 24 H+ + Isopentadecanoyllipoteichoic acid (n=24), linked, glucose substituted + 24 UDP | cytosol | - | U1K_RS17920 or U1K_RS06290 or U1K_RS06295 | -
Isohexadecanoyl-lipoteichoic acid synthesis n=24 linked glucose substituted | Isohexadecanoyllipoteichoic acid (n=24), linked, unsubstituted + 24 UDPglucose <=> 24 H+ + Isohexadecanoyllipoteichoic acid (n=24), linked, glucose substituted + 24 UDP | cytosol | - | U1K_RS06295 or U1K_RS06290 or U1K_RS17920 | -
Isoheptadecanoyl-lipoteichoic acid synthesis n=24 linked glucose substituted | Isoheptadecanoyllipoteichoic acid (n=24), linked, unsubstituted + 24 UDPglucose <=> 24 H+ + Isoheptadecanoyllipoteichoic acid (n=24), linked, glucose substituted + 24 UDP | cytosol | - | U1K_RS06295 or U1K_RS06290 or U1K_RS17920 | -
Myristoyl-lipoteichoic acid synthesis n=24 unlinked D-alanine substituted | 24 D-alanine + 24 ATP + Myristoyllipoteichoic acid (n=24), linked, unsubstituted => 24 AMP + 24 H2O + Myristoyllipoteichoic acid (n=24), linked, D-alanine substituted + 24 Diphosphate | cytosol | - | U1K_RS08320 | -
Palmitoyl-lipoteichoic acid synthesis n=24 unlinked D-alanine substituted | 24 D-alanine + 24 ATP + Palmitoyllipoteichoic acid (n=24), linked, unsubstituted => 24 AMP + 24 H2O + Palmitoyllipoteichoic acid (n=24), linked, D-alanine substituted + 24 Diphosphate | cytosol | - | U1K_RS08320 | -
Stearoyl-lipoteichoic acid synthesis n=24 unlinked D-alanine substituted | 24 D-alanine + 24 ATP + Stearoyllipoteichoic acid (n=24), linked, unsubstituted => 24 AMP + 24 H2O + 24 Diphosphate + Stearoyllipoteichoic acid (n=24), linked, D-alanine substituted | cytosol | - | U1K_RS08320 | -
Anteisopentadecanoyl-lipoteichoic acid synthesis n=24 unlinked D-alanine substituted | Anteisopentadecanoyllipoteichoic acid (n=24), linked, unsubstituted + 24 D-alanine + 24 ATP => Anteisopentadecanoyllipoteichoic acid (n=24), linked, D-alanine substituted + 24 AMP + 24 H2O + 24 Diphosphate | cytosol | - | U1K_RS08320 | -
Anteisoheptadecanoyl-lipoteichoic acid synthesis n=24 unlinked D-alanine substituted | Anteisoheptadecanoyllipoteichoic acid (n=24), linked, unsubstituted + 24 D-alanine + 24 ATP => Anteisoheptadecanoyllipoteichoic acid (n=24), linked, D-alanine substituted + 24 AMP + 24 H2O + 24 Diphosphate | cytosol | - | U1K_RS08320 | -
Isotetradecanoyl-lipoteichoic acid synthesis n=24 unlinked D-alanine substituted | 24 D-alanine + 24 ATP + Isotetradecanoyllipoteichoic acid (n=24), linked, unsubstituted => 24 AMP + 24 H2O + Isotetradecanoyllipoteichoic acid (n=24), linked, D-alanine substituted + 24 Diphosphate | cytosol | - | U1K_RS08320 | -
Isopentadecanoyl-lipoteichoic acid synthesis n=24 unlinked D-alanine substituted | 24 D-alanine + 24 ATP + Isopentadecanoyllipoteichoic acid (n=24), linked, unsubstituted => 24 AMP + 24 H2O + Isopentadecanoyllipoteichoic acid (n=24), linked, D-alanine substituted + 24 Diphosphate | cytosol | - | U1K_RS08320 | -
Isohexadecanoyl-lipoteichoic acid synthesis n=24 unlinked D-alanine substituted | 24 D-alanine + 24 ATP + Isohexadecanoyllipoteichoic acid (n=24), linked, unsubstituted => 24 AMP + 24 H2O + Isohexadecanoyllipoteichoic acid (n=24), linked, D-alanine substituted + 24 Diphosphate | cytosol | - | U1K_RS08320 | -
Isoheptadecanoyl-lipoteichoic acid synthesis n=24 unlinked D-alanine substituted | 24 D-alanine + 24 ATP + Isoheptadecanoyllipoteichoic acid (n=24), linked, unsubstituted => 24 AMP + 24 H2O + Isoheptadecanoyllipoteichoic acid (n=24), linked, D-alanine substituted + 24 Diphosphate | cytosol | - | U1K_RS08320 | -
myristoyl-lipoteichoic acid synthesis (n=24), linked, N-acetylglucosamine substituted | Myristoyllipoteichoic acid (n=24), linked, unsubstituted + 24 UDP-N-acetyl-alpha-D-glucosamine(2-) <=> 24 H+ + Myristoyllipoteichoic acid (n=24), linked, N-acetyl-D-glucosamine + 24 UDP | cytosol | 2.7.8.- | U1K_RS07185 | -
palmitoyl-lipoteichoic acid synthesis (n=24), linked, N-acetylglucosamine substituted | Palmitoyllipoteichoic acid (n=24), linked, unsubstituted + 24 UDP-N-acetyl-alpha-D-glucosamine(2-) <=> 24 H+ + Palmitoyllipoteichoic acid (n=24), linked, N-acetyl-D-glucosamine + 24 UDP | cytosol | 2.7.8.- | U1K_RS07185 | -
stearoyl-lipoteichoic acid synthesis (n=24), linked, N-acetylglucosamine substituted | Stearoyllipoteichoic acid (n=24), linked, unsubstituted + 24 UDP-N-acetyl-alpha-D-glucosamine(2-) <=> 24 H+ + Stearoyllipoteichoic acid (n=24), linked, N-acetyl-D-glucosamine + 24 UDP | cytosol | 2.7.8.- | U1K_RS07185 | -
anteisopentadecanoyl-lipoteichoic acid synthesis (n=24), linked, N-acetylglucosamine substituted | Anteisopentadecanoyllipoteichoic acid (n=24), linked, unsubstituted + 24 UDP-N-acetyl-alpha-D-glucosamine(2-) <=> Anteisopentadecanoyllipoteichoic acid (n=24), linked, N-acetyl-D-glucosamine + 24 H+ + 24 UDP | cytosol | 2.7.8.- | U1K_RS07185 | -
anteisoheptadecanoyl-lipoteichoic acid synthesis (n=24), linked, N-acetylglucosamine substituted | Anteisoheptadecanoyllipoteichoic acid (n=24), linked, unsubstituted + 24 UDP-N-acetyl-alpha-D-glucosamine(2-) <=> Anteisoheptadecanoyllipoteichoic acid (n=24), linked, N-acetyl-D-glucosamine + 24 H+ + 24 UDP | cytosol | 2.7.8.- | U1K_RS07185 | -
isotetradecanoyl-lipoteichoic acid synthesis (n=24), linked, N-acetylglucosamine substituted | Isotetradecanoyllipoteichoic acid (n=24), linked, unsubstituted + 24 UDP-N-acetyl-alpha-D-glucosamine(2-) <=> 24 H+ + Isotetradecanoyllipoteichoic acid (n=24), linked, N-acetyl-D-glucosamine + 24 UDP | cytosol | 2.7.8.- | U1K_RS07185 | -
isopentadecanoyl-lipoteichoic acid synthesis (n=24), linked, N-acetylglucosamine substituted | Isopentadecanoyllipoteichoic acid (n=24), linked, unsubstituted + 24 UDP-N-acetyl-alpha-D-glucosamine(2-) <=> 24 H+ + Isopentadecanoyllipoteichoic acid (n=24), linked, N-acetyl-D-glucosamine + 24 UDP | cytosol | 2.7.8.- | U1K_RS07185 | -
isohexadecanoyl-lipoteichoic acid synthesis (n=24), linked, N-acetylglucosamine substituted | Isohexadecanoyllipoteichoic acid (n=24), linked, unsubstituted + 24 UDP-N-acetyl-alpha-D-glucosamine(2-) <=> 24 H+ + Isohexadecanoyllipoteichoic acid (n=24), linked, N-acetyl-D-glucosamine + 24 UDP | cytosol | 2.7.8.- | U1K_RS07185 | -
isoheptadecanoyl-lipoteichoic acid synthesis (n=24), linked, N-acetylglucosamine substituted | Isoheptadecanoyllipoteichoic acid (n=24), linked, unsubstituted + 24 UDP-N-acetyl-alpha-D-glucosamine(2-) <=> 24 H+ + Isoheptadecanoyllipoteichoic acid (n=24), linked, N-acetyl-D-glucosamine + 24 UDP | cytosol | 2.7.8.- | U1K_RS07185 | -
UDP-N-acetylenolpyruvoylglucosamine reductase | H+ + NADPH + UDP-N-acetyl-3-O-(1-carboxyvinyl)-D-glucosamine => NADP+ + UDP-N-acetylmuramate | cytosol | 1.1.1.158 | U1K_RS07140 | -
UDP-N-acetylmuramoyl-L-alanine synthetase | L-alanine + ATP + UDP-N-acetylmuramate => ADP + H+ + phosphate + UDP-N-acetylmuramoyl-L-alanine | cytosol | 6.3.2.8 | U1K_RS12280 | -
UDP-N-acetylmuramoyl-L-alanyl-D-glutamate synthetase | ATP + D-Glutamate + UDP-N-acetylmuramoyl-L-alanine => ADP + H+ + phosphate + UDP-N-acetylmuramoyl-L-alanyl-D-glutamate | cytosol | 6.3.2.9 | U1K_RS09540 | -
UDP-N-acetylmuramoyl-L-alanyl-D-glutamyl-meso-2,6-diaminopimelate synthetase | meso-2,6-Diaminoheptanedioate + ATP + UDP-N-acetylmuramoyl-L-alanyl-D-glutamate => ADP + H+ + phosphate + UDP-N-acetylmuramoyl-L-alanyl-D-gamma-glutamyl-meso-2,6-diaminopimelate | cytosol | 6.3.2.13 | - | -
UDP-N-acetylmuramoyl-L-alanyl-D-glutamyl-meso-2,6-diaminopimeloyl-D-alanyl-D-alanine synthetase | D-Alanyl-D-alanine + ATP + UDP-N-acetylmuramoyl-L-alanyl-D-gamma-glutamyl-meso-2,6-diaminopimelate => ADP + H+ + phosphate + UDP-N-acetylmuramoyl-L-alanyl-D-glutamyl-meso-2,6-diaminopimeloyl-D-alanyl-D-alanine | cytosol | 6.3.2.15 | - | -
Undecaprenyl diphosphate synthase | Farnesyl diphosphate + 8 Isopentenyl diphosphate => 8 Diphosphate + Undecaprenyl diphosphate | cytosol | 2.5.1.31 | U1K_RS09925 | -
URFGTT | 2-Octaprenyl-6-methoxy-1,4-benzoquinone + S-Adenosyl-L-methionine => 2-Octaprenyl-3-methyl-6-methoxy-1,4-benzoquinone + S-Adenosyl-L-homocysteine + H+ | cytosol | 2.1.1.- | 1157039.3.1389_13.peg or 1157039.3.215_13.peg | -

Genes: U1K_RS07185, U1K_RS08320, U1K_RS08315, U1K_RS08305, U1K_RS08310, U1K_RS06650, 1157039.3.1801_5_4.peg, U1K_RS10165, U1K_RS10390, U1K_RS09765, U1K_RS08720, U1K_RS09535, U1K_RS12235, U1K_RS10850, 1157039.3.2112_3.peg, 1157039.3.2441_3.peg, U1K_RS06295, U1K_RS17920, U1K_RS06290, U1K_RS06645, U1K_RS08045, U1K_RS08040, U1K_RS06640, U1K_RS04480, U1K_RS10705, U1K_RS09540, U1K_RS12280, U1K_RS07140, U1K_RS06870, U1K_RS09925, 1157039.3.1389_13.peg, 1157039.3.215_13.peg